AGORA2 Escherichia coli DEC10F: Benzoate degradation
Organism: Escherichia coli DEC10F
3 reactions and 2 genes.

1. 3-oxoadipyl-CoA thiolase, EC 2.3.1.174
   Coenzyme A + 3-Oxoadipyl-CoA => Acetyl-CoA + Succinyl-CoA  (cytosol)

2. 1,2-dihydrodihydroxybenzoate dehydrogenase, EC 1.3.1.25
   cis-1,2-dihydroxycyclohexa-3,5-diene-1-carboxylate + Nicotinamide adenine dinucleotide => Catechol + Carbon dioxide + proton + Nicotinamide adenine dinucleotide - reduced  (cytosol)
   Genes: WP_000347630.1

3. benzoylformate carboxy-lyase
   Benzoylformate + proton <=> Benzaldehyde + Carbon dioxide  (cytosol)
   Genes: BD14_RS14660